One subsystem of 380_genome (pavan-kumar-s/community_modelling), a genome-scale metabolic model of an organism or community that the file does not name: 6 reactions and 2 genes.

- H2O + GTP => 2 H+ + Formate + 7,8-Dihydroneopterin 3'-triphosphate in the cytosol. GTP 7,8-8,9-dihydrolase (EC 3.5.4.16), encoded by NODE_17_55315_54764.
- H2O + Formamidopyrimidine nucleoside triphosphate <=> H+ + Formate + 2,5-Diaminopyrimidine nucleoside triphosphate in the cytosol. formamidopyrimidine nucleoside triphosphate amidohydrolase (EC 3.5.4.16), encoded by NODE_17_55315_54764.
- 2,5-Diaminopyrimidine nucleoside triphosphate <=> 2,5-Diamino-6-(5'-triphosphoryl-3',4'-trihydroxy-2'-oxopentyl)- amino-4-oxopyrimidine in the cytosol. 2,5-Diaminopyrimidine nucleoside triphosphate mutase (EC 3.5.4.16), encoded by NODE_17_55315_54764.
- 2,5-Diamino-6-(5'-triphosphoryl-3',4'-trihydroxy-2'-oxopentyl)- amino-4-oxopyrimidine => H2O + 7,8-Dihydroneopterin 3'-triphosphate in the cytosol. 2-Amino-4-hydroxy-6-(erythro-1,2,3-trihydroxypropyl) dihydropteridine triphosphate hydrolase (EC 3.5.4.16), encoded by NODE_17_55315_54764.
- H2O + GTP => H+ + Formamidopyrimidine nucleoside triphosphate in the cytosol. GTP 8,9-hydrolase (EC 3.5.4.16), encoded by NODE_17_55315_54764.
- H2O + H+ + Guanine => NH3 + XAN in the cytosol. Guanine aminohydrolase (EC 3.5.4.3), encoded by NODE_3_95261_96493.

Subsystem: drosopterin and aurodrosopterin biosynthesis